One subsystem of AGORA2 Escherichia coli KTE166, a genome-scale metabolic model of Escherichia coli KTE166, version 2.01: 29 reactions and 33 genes.

reaction | equation | compartment | EC | gene rule | PMID
4-amino-4-deoxychorismate synthase | chorismate + L-glutamine → 4-amino-4-deoxychorismate + L-glutamate | cytosol | 2.6.1.85 | 1169397.3.2010_22.peg or 1169397.3.3609_21.peg | -
4-aminobenzoate synthase | 4-amino-4-deoxychorismate → 4-Aminobenzoate + H+ + Pyruvate | cytosol | 4.1.3.38 | 1169397.3.1244.peg | -
dihydropteroate synthase | 2-Amino-4-hydroxy-6-hydroxymethyl-7,8-dihydropteridine + 4-Aminobenzoate → Dihydropteroate + H2O | cytosol | 2.5.1.15 | (WKI_RS06130 or WP_000764730.1) or WP_000445231.1 | -
dihydrofolate synthase | ATP + Dihydropteroate + L-glutamate → ADP + 7,8-Dihydrofolate + H+ + phosphate | cytosol | 6.3.2.12 | 1169397.3.2528_11_19.peg | -
dihydrofolate reductase | 7,8-Dihydrofolate + NADP+ ⇌ Folate + NADPH | cytosol | 1.5.1.3 | WKI_RS13870 or (WKI_RS21580 or WP_000624375.1) | -
Dihydrofolate Reductase | 7,8-Dihydrofolate + H+ + NADPH ⇌ NADP+ + 5,6,7,8-Tetrahydrofolate | cytosol | 1.5.1.3 | 1169397.3.182_12.peg | -
5-Formyltetrahydrofolate:L-glutamate N-formiminotransferase | 5-formyltetrahydrofolate(2-) + L-glutamate ⇌ H+ + N-Formyl-L-glutamate + 5,6,7,8-Tetrahydrofolate | cytosol | - | WP_000004454.1 or WKI_RS05645 | -
TetrahydrofolateL-glutamate gamma-ligase (ADP-forming) | ATP + L-glutamate + 5,6,7,8-Tetrahydrofolate → ADP + H+ + phosphate + Tetrahydrofolyl-[Glu](2) | cytosol | 6.3.2.17 | 1169397.3.2528_11_19.peg | -
Glutamate formiminotransferase (EC 2.1.2.5) @ Glutamate formyltransferase | 5-Formiminotetrahydrofolate + L-glutamate ⇌ N-Formimidoyl-L-glutamate + H+ + 5,6,7,8-Tetrahydrofolate | cytosol | 2.1.2.5 | WKI_RS05645 or WP_000004454.1 | -
Glycine Cleavage System | Glycine + NAD+ + 5,6,7,8-Tetrahydrofolate → CO2 + 5,10-Methylenetetrahydrofolate + NADH + Ammonium | cytosol | 2.1.2.10 | WP_001774808.1 or (WP_001028614.1 or WKI_RS09625) | -
methylenetetrahydrofolate reductase NADPH2 | 5-Methyltetrahydrofolate + NADP+ ⇌ 2 H+ + 5,10-Methylenetetrahydrofolate + NADPH | cytosol | 1.5.1.20 | WP_000007523.1 or WKI_RS02390 | -
Methylenetetrahydrofolate Dehydrogenase (NADP) | 5,10-Methylenetetrahydrofolate + NADP+ ⇌ 5,10-Methenyltetrahydrofolate + NADPH | cytosol | 1.5.1.5 | WKI_RS19475 and WKI_RS19475 | -
aminomethyltransferase | 5-formyltetrahydrofolate(2-) + H+ ⇌ H2O + 5,10-Methenyltetrahydrofolate | cytosol | - | WKI_RS09625 or WP_001028614.1 | -
Methenyltetrahydrofolate Cyclohydrolase | H2O + 5,10-Methenyltetrahydrofolate ⇌ 10-Formyltetrahydrofolate + H+ | cytosol | 3.5.4.9 | WKI_RS19475 and WKI_RS19475 | -
Folylpolyglutamate Synthetase (10Fthf) | 10-Formyltetrahydrofolate + ATP + 4 L-glutamate → 10-formyltetrahydrofolate-[Glu](5) + ADP + 3 H2O + H+ + phosphate | cytosol | 6.3.2.17 | WKI_RS10445 and WKI_RS10445 | -
formyltetrahydrofolate deformylase | 10-Formyltetrahydrofolate + H2O → Formate + H+ + 5,6,7,8-Tetrahydrofolate | cytosol | 3.5.1.10 | WKI_RS15955 or WP_000555849.1 | -
rxn03005 | N2-Formyl-N1-(5-phospho-D-ribosyl)glycinamide + 2 H+ + 5,6,7,8-Tetrahydrofolate ⇌ N1-(5-Phospho-D-ribosyl)glycinamide + H2O + 5,10-Methenyltetrahydrofolate | cytosol | - | WP_001028614.1 or WKI_RS09625 | -
dihydropteroate synthase | 2-Amino-4-hydroxy-6-hydroxymethyl-7,8-dihydropteridine diphosphate + 4-Aminobenzoate → Dihydropteroate + Diphosphate | cytosol | 2.5.1.15 | 1169397.3.3434.peg | -
alkaline phosphatase (Dihydroneopterin) | 7,8-dihydroneopterin 3-triphosphate(4-) + 3 H2O → Dihydroneopterin + 2 H+ + 3 phosphate | cytosol | 3.1.3.1 | WP_001356231.1 or WKI_RS20155 | -
dihydroneopterin aldolase | Dihydroneopterin → 2-Amino-4-hydroxy-6-hydroxymethyl-7,8-dihydropteridine + glycolaldehyde | cytosol | 4.1.2.25 | 1169397.3.3280_7.peg | -
2-amino-4-hydroxy-6-hydroxymethyldihydropteridine diphosphokinase | 2-Amino-4-hydroxy-6-hydroxymethyl-7,8-dihydropteridine + ATP → 2-Amino-4-hydroxy-6-hydroxymethyl-7,8-dihydropteridine diphosphate + AMP + H+ | cytosol | 2.7.6.3 | 1169397.3.279.peg | -
Meso-diaminopimelate D-dehydrogenase | meso-2,6-Diaminoheptanedioate + H2O + NADP+ ⇌ H+ + L-2-Amino-6-oxopimelate + NADPH + Ammonium | cytosol | 1.4.1.16 | 1169397.3.3017.peg | -
Dihydroneopterin triphosphate pyrophosphatase | 7,8-dihydroneopterin 3-triphosphate(4-) + H2O → Dihydroneopterin monophosphate + H+ + Diphosphate | cytosol | 3.6.1.- | - | -
Dihydroneopterin monophosphate dephosphorylase | Dihydroneopterin monophosphate + H2O → Dihydroneopterin + phosphate | cytosol | 3.6.1.- | - | -
5-Formethyltetrahydrofolate Cyclo-Ligase | 5-formyltetrahydrofolate(2-) + ATP → ADP + 5,10-Methenyltetrahydrofolate + phosphate | cytosol | 6.3.3.2 | WP_000192748.1 or WKI_RS07695 | -
GTP 7, 8-8, 9-Dihydrolase | GTP + H2O → Formamidopyrimidine nucleoside triphosphate | cytosol | 3.5.4.16 | WKI_RS11225 or (WP_001065694.1 or WKI_RS03735) | -
Formamidopyrimidine Nucleoside Triphosphate 7, 8-8, 9-Dihydrolase | Formamidopyrimidine nucleoside triphosphate + H2O → 2,5-Diaminopyrimidine nucleoside triphosphate + Formate + H+ | cytosol | 3.5.4.16 | WKI_RS11225 or (WP_001065694.1 or WKI_RS03735) | -
GTP 7, 8-8, 9-Dihydrolase | 2,5-Diaminopyrimidine nucleoside triphosphate → 2,5-Diamino-6-(5-triphosphoryl-3,4-trihydroxy-2-oxopentyl)- amino-4-oxopyrimidine | cytosol | 3.5.4.16 | WKI_RS11225 or (WKI_RS03735 or WP_001065694.1) | -
2-Amino-4-Hydroxy-6- (Erythro-1, 2, 3-Trihydroxypropyl) Dihydropteridine Triphosphate 7, 8-8, 9-Dihydrolase | 7,8-dihydroneopterin 3-triphosphate(4-) + H2O → 2,5-Diamino-6-(5-triphosphoryl-3,4-trihydroxy-2-oxopentyl)- amino-4-oxopyrimidine | cytosol | 3.5.4.16 | WKI_RS11225 or (WKI_RS03735 or WP_001065694.1) | -

Genes: WP_000004454.1, WKI_RS05645, 1169397.3.1244.peg, 1169397.3.2010_22.peg, 1169397.3.3609_21.peg, WP_001356231.1, WKI_RS20155, 1169397.3.3017.peg, WKI_RS13870, WKI_RS21580, WP_000624375.1, 1169397.3.182_12.peg, 1169397.3.2528_11_19.peg, 1169397.3.3280_7.peg, WKI_RS06130, WP_000764730.1, WP_000445231.1, 1169397.3.3434.peg, WKI_RS09625, WP_001028614.1, WKI_RS10445, WP_000192748.1, WKI_RS07695, WKI_RS15955, WP_000555849.1, WP_001774808.1, 1169397.3.279.peg, WP_000007523.1, WKI_RS02390, WKI_RS19475, WKI_RS11225, WP_001065694.1, WKI_RS03735

Subsystem: Folate metabolism